One subsystem of 2015_08_27_model (marichards/methanococcus), a genome-scale metabolic model of an organism or community that the file does not name: 5 reactions.

1. coenzyme F430 precursor synthase 1 (aminase)
   2 H2O + 2 ATP + 2 L-Glutamine + Precorrin_2 + Ni2 ⇌ 4 H + 2 Phosphate + 2 ADP + 2 L-Glutamate + Pyrrochorphinate  (cytosol)

2. coenzyme F430 precursor synthase 2 (reduction)
   2 H + NADH + Pyrrochorphinate ⇌ NAD + Dihydrocorphinate  (cytosol)

3. coenzyme F430 precursor synthase 3 (reduction)
   H + NADH + Dihydrocorphinate ⇌ NAD + Tetrahydrocorphinate  (cytosol)

4. coenzyme F430 precursor synthase 4 (cyclization)
   Tetrahydrocorphinate ⇌ 15_17-seco-F430-17-acid  (cytosol)

5. coenzyme F430 precursor synthase 5 (cyclization)
   H + 15_17-seco-F430-17-acid ⇌ H2O + Factor_430  (cytosol)

Subsystem: Coenzyme F430 Biosynthesis